MetaCyc:L-arginine biosynthesis I (via L-ornithine) in an organism or community that the file does not name
Subsystem of Model Exported from COBRA Toolbox (emilpaulitz/PCM), a genome-scale metabolic model of an organism or community that the file does not name. It holds 6 reactions and 5 genes.

1. CBP synthase (CBPS_h), EC 6.3.5.5
   H2O, water + 2 Adenosine 5-triphosphate + Glutamine + Bicarbonate => 2 Adenosine 5-diphosphate + Orthophosphate + Glutamate + 2 H+, proton + Carbamoyl phosphate  (chloroplast)
   Genes: ATSus_1_1G36630 and ATSus_1_3G36840

2. 2-(Nomega-L-arginino)succinate arginine-lyase (fumarate-forming) (reversible) (R01086_REV), EC 4.3.2.1
   L-Arginine + 2 H+, proton + Fumarate => N-(L-Arginino)succinate  (chloroplast)
   Genes: ATSus_1_5G19150

3. 2-(Nomega-L-arginino)succinate arginine-lyase (fumarate-forming) (R01086), EC 4.3.2.1
   N-(L-Arginino)succinate => L-Arginine + 2 H+, proton + Fumarate  (chloroplast)
   Genes: ATSus_1_5G19150

4. Carbamoyl-phosphate:L-ornithine carbamoyltransferase (R01398), EC 2.1.3.3
   L-Ornithine + Carbamoyl phosphate => Orthophosphate + L-Citrulline  (chloroplast)
   Genes: ATSus_1_1G67170

5. Carbamoyl-phosphate:L-ornithine carbamoyltransferase (reversible) (R01398_REV), EC 2.1.3.3
   Orthophosphate + L-Citrulline => L-Ornithine + Carbamoyl phosphate  (chloroplast)
   Genes: ATSus_1_1G67170

6. L-Citrulline:L-aspartate ligase (AMP-forming) (R01954), EC 6.3.4.5
   Adenosine 5-triphosphate + Aspartate + L-Citrulline => Adenosine 5-monophosphate + Diphosphate, Pyrophosphate + N-(L-Arginino)succinate  (chloroplast)
   Genes: ATSus_1_4G31940

Genes: ATSus_1_1G36630, ATSus_1_3G36840, ATSus_1_5G19150, ATSus_1_1G67170, ATSus_1_4G31940